Transport in Latilactobacillus curvatus
Subsystem of Lactobacillus curvatus strain KG6 (Tjmoutinho/Lactobacillus), a genome-scale metabolic model of Latilactobacillus curvatus. It holds 94 reactions and 61 genes.
The model file names no subsystems; reactions are grouped by the subsystem or pathway that their identifiers have in BiGG, VMH, KEGG or MetaCyc, so a group may be only a fragment of its pathway.

1. L-methionine R-oxide transport via ABC system (rxn05614_c)
   H2O [cytosol] + ATP [cytosol] + L-methionine R-oxide [extracellular] => ADP [cytosol] + Phosphate [cytosol] + H+ [cytosol] + L-methionine R-oxide [cytosol]
   Genes: 28038__SBML_DOT0SBML_DOT__peg_._1133 and 28038__SBML_DOT0SBML_DOT__peg_._1134

2. Lead (Pb+2) ABC transporter (rxn10344_c)
   H2O [cytosol] + ATP [cytosol] + Pb [cytosol] => ADP [cytosol] + Phosphate [cytosol] + H+ [cytosol] + Pb [extracellular]
   Genes: 28038__SBML_DOT0SBML_DOT__peg_._1718 or 28038__SBML_DOT0SBML_DOT__peg_._610 or 28038__SBML_DOT0SBML_DOT__peg_._951

3. oligopeptide-transporting ATPase (rxn05542_c), EC 3.6.3.23, 3.A.1.5.-
   H2O [cytosol] + ATP [cytosol] + L-alanylglycine [extracellular] => ADP [cytosol] + Phosphate [cytosol] + H+ [cytosol] + L-alanylglycine [cytosol]
   Genes: 28038__SBML_DOT0SBML_DOT__peg_._1439 or 28038__SBML_DOT0SBML_DOT__peg_._1441 or 28038__SBML_DOT0SBML_DOT__peg_._1440 or (28038__SBML_DOT0SBML_DOT__peg_._1443 or 28038__SBML_DOT0SBML_DOT__peg_._1574)

4. Dipeptide transport via ABC system (ala-thr) (rxn05545_c), EC 3.A.1.5.-
   H2O [cytosol] + ATP [cytosol] + ala-L-Thr-L [extracellular] => ADP [cytosol] + Phosphate [cytosol] + H+ [cytosol] + ala-L-Thr-L [cytosol]
   Genes: 28038__SBML_DOT0SBML_DOT__peg_._1439 or 28038__SBML_DOT0SBML_DOT__peg_._1441 or 28038__SBML_DOT0SBML_DOT__peg_._1440 or (28038__SBML_DOT0SBML_DOT__peg_._1443 or 28038__SBML_DOT0SBML_DOT__peg_._1574)

5. Transport of putrescine, extracellular (rxn05687_c)
   H+ [extracellular] + Putrescine [extracellular] => H+ [cytosol] + Putrescine [cytosol]
   Genes: 28038__SBML_DOT0SBML_DOT__peg_._726

6. putrescine/ornithine antiporter (rxn10182_c)
   Ornithine [cytosol] + Putrescine [extracellular] <=> Ornithine [extracellular] + Putrescine [cytosol]
   Genes: 28038__SBML_DOT0SBML_DOT__peg_._726

7. arginine/ornithine antiporter (rxn10131_c)
   L-Arginine [extracellular] + Ornithine [cytosol] <=> L-Arginine [cytosol] + Ornithine [extracellular]
   Genes: 28038__SBML_DOT0SBML_DOT__peg_._2049

8. Dipeptide transport via ABC system (ala-glu) (rxn05541_c), EC 3.A.1.5.-
   H2O [cytosol] + ATP [cytosol] + ala-L-glu-L [extracellular] => ADP [cytosol] + Phosphate [cytosol] + H+ [cytosol] + ala-L-glu-L [cytosol]
   Genes: 28038__SBML_DOT0SBML_DOT__peg_._1439 or 28038__SBML_DOT0SBML_DOT__peg_._1441 or 28038__SBML_DOT0SBML_DOT__peg_._1440 or (28038__SBML_DOT0SBML_DOT__peg_._1443 or 28038__SBML_DOT0SBML_DOT__peg_._1574)

9. salicin transport via PEP:Pyr PTS (rxn05647_c)
   Phosphoenolpyruvate [cytosol] + Salicin [extracellular] <=> Pyruvate [cytosol] + Salicin-6P [cytosol]
   Genes: 28038__SBML_DOT0SBML_DOT__peg_._608

10. D-glucosamine transport via PEP:Pyr PTS (rxn05569_c)
   Phosphoenolpyruvate [cytosol] + GLUM [extracellular] <=> Pyruvate [cytosol] + D-Glucosamine phosphate [cytosol]
   Genes: 28038__SBML_DOT0SBML_DOT__peg_._608

11. D-fructose transport via PEP:Pyr PTS (rxn05560_c)
   Phosphoenolpyruvate [cytosol] + D-Fructose [extracellular] <=> Pyruvate [cytosol] + D-fructose-1-phosphate [cytosol]
   Genes: 28038__SBML_DOT0SBML_DOT__peg_._608 and 28038__SBML_DOT0SBML_DOT__peg_._876 and 28038__SBML_DOT0SBML_DOT__peg_._876 and 28038__SBML_DOT0SBML_DOT__peg_._876

12. mannitol transport via PEP:Pyr PTS (rxn05617_c)
   Phosphoenolpyruvate [cytosol] + D-Mannitol [extracellular] <=> Pyruvate [cytosol] + D-mannitol-1-phosphate [cytosol]
   Genes: 28038__SBML_DOT0SBML_DOT__peg_._608

13. maltose transport via PEP:Pyr PTS (rxn05607_c)
   Phosphoenolpyruvate [cytosol] + Maltose [extracellular] <=> Pyruvate [cytosol] + maltose-6-phosphate [cytosol]
   Genes: 28038__SBML_DOT0SBML_DOT__peg_._608

14. sucrose transport via PEP:Pyr PTS (rxn05655_c)
   Phosphoenolpyruvate [cytosol] + Sucrose [extracellular] <=> Pyruvate [cytosol] + 6-Phosphosucrose [cytosol]
   Genes: 28038__SBML_DOT0SBML_DOT__peg_._608

15. Galactitol transport via PEP:Pyr PTS (rxn05567_c)
   Phosphoenolpyruvate [cytosol] + Dulcose [extracellular] <=> Pyruvate [cytosol] + Galactitol 1-phosphate [cytosol]
   Genes: 28038__SBML_DOT0SBML_DOT__peg_._608

16. N-Acetyl-D-glucosamine transport via PEP:Pyr PTS (rxn05485_c)
   Phosphoenolpyruvate [cytosol] + N-Acetyl-D-glucosamine [extracellular] <=> Pyruvate [cytosol] + N-Acetyl-D-glucosamine 6-phosphate [cytosol]
   Genes: 28038__SBML_DOT0SBML_DOT__peg_._608 and 28038__SBML_DOT0SBML_DOT__peg_._74 and 28038__SBML_DOT0SBML_DOT__peg_._74

17. arbutin transport via PEP:Pyr PTS (rxn05501_c)
   Phosphoenolpyruvate [cytosol] + Ursin [extracellular] <=> Pyruvate [cytosol] + Arbutin-6P [cytosol]
   Genes: 28038__SBML_DOT0SBML_DOT__peg_._608

18. D-sorbitol transport via PEP:Pyr PTS (rxn10184_c)
   Phosphoenolpyruvate [cytosol] + Sorbitol [extracellular] <=> Pyruvate [cytosol] + Sorbitol 6-phosphate [cytosol]
   Genes: 28038__SBML_DOT0SBML_DOT__peg_._608

19. D-mannose transport via PEP:Pyr PTS (rxn05610_c)
   Phosphoenolpyruvate [cytosol] + D-Mannose [extracellular] <=> Pyruvate [cytosol] + D-mannose-6-phosphate [cytosol]
   Genes: 28038__SBML_DOT0SBML_DOT__peg_._1687 or (28038__SBML_DOT0SBML_DOT__peg_._1688 and 28038__SBML_DOT0SBML_DOT__peg_._1689 and 28038__SBML_DOT0SBML_DOT__peg_._1689 and 28038__SBML_DOT0SBML_DOT__peg_._608)

20. D-glucose transport via PEP:Pyr PTS (rxn05226_c)
   D-Glucose [extracellular] + Phosphoenolpyruvate [cytosol] <=> Pyruvate [cytosol] + D-glucose-6-phosphate [cytosol]
   Genes: 28038__SBML_DOT0SBML_DOT__peg_._608

21. trehalose transport via PEP:Pyr PTS (rxn02005_c)
   Phosphoenolpyruvate [cytosol] + TRHL [extracellular] <=> Pyruvate [cytosol] + Trehalose 6-phosphate [cytosol]
   Genes: 28038__SBML_DOT0SBML_DOT__peg_._608

22. cellobiose transport via PEP:Pyr PTS (rxn05518_c)
   Phosphoenolpyruvate [cytosol] + CELB [extracellular] <=> Pyruvate [cytosol] + cellobiose 6-phoshate [cytosol]
   Genes: ((28038__SBML_DOT0SBML_DOT__peg_._1601 or 28038__SBML_DOT0SBML_DOT__peg_._1804 or 28038__SBML_DOT0SBML_DOT__peg_._286 or 28038__SBML_DOT0SBML_DOT__peg_._319 or 28038__SBML_DOT0SBML_DOT__peg_._613 or 28038__SBML_DOT0SBML_DOT__peg_._614) and 28038__SBML_DOT0SBML_DOT__peg_._534) or 28038__SBML_DOT0SBML_DOT__peg_._1786

23. Cadmium-translocating P-type ATPase (rxn05516_c), EC 3.6.3.3, 3.6.3.46, 3.A.3.-.-
   H2O [cytosol] + ATP [cytosol] + Cd2+ [cytosol] => ADP [cytosol] + Phosphate [cytosol] + H+ [cytosol] + Cd2+ [extracellular]
   Genes: 28038__SBML_DOT0SBML_DOT__peg_._1718 or 28038__SBML_DOT0SBML_DOT__peg_._610 or 28038__SBML_DOT0SBML_DOT__peg_._951

24. H2Ot5 (rxn05319_c)
   H2O [cytosol] => H2O [extracellular]

25. oligopeptide-transporting ATPase (rxn05539_c), EC 3.6.3.23, 3.A.1.5.-
   H2O [cytosol] + ATP [cytosol] + Cys-Gly [extracellular] => ADP [cytosol] + Phosphate [cytosol] + H+ [cytosol] + Cys-Gly [cytosol]
   Genes: 28038__SBML_DOT0SBML_DOT__peg_._1439 or 28038__SBML_DOT0SBML_DOT__peg_._1441 or 28038__SBML_DOT0SBML_DOT__peg_._1440 or (28038__SBML_DOT0SBML_DOT__peg_._1443 or 28038__SBML_DOT0SBML_DOT__peg_._1574)

26. D-gluconate transport via proton symport, reversible (rxn05571_c)
   H+ [extracellular] + GLCN [extracellular] <=> H+ [cytosol] + GLCN [cytosol]
   Genes: 28038__SBML_DOT0SBML_DOT__peg_._1817 or 28038__SBML_DOT0SBML_DOT__peg_._1818

27. oligopeptide-transporting ATPase (rxn05535_c), EC 3.6.3.23, 3.A.1.5.-
   H2O [cytosol] + ATP [cytosol] + Gly-Met [extracellular] => ADP [cytosol] + Phosphate [cytosol] + H+ [cytosol] + Gly-Met [cytosol]
   Genes: 28038__SBML_DOT0SBML_DOT__peg_._1439 or 28038__SBML_DOT0SBML_DOT__peg_._1441 or 28038__SBML_DOT0SBML_DOT__peg_._1440 or (28038__SBML_DOT0SBML_DOT__peg_._1443 or 28038__SBML_DOT0SBML_DOT__peg_._1574)

28. phosphate-transporting ATPase (rxn05145_c), EC 3.6.3.27, 3.A.1.7.-, 7.3.2.1
   H2O [cytosol] + ATP [cytosol] + Phosphate [extracellular] <=> ADP [cytosol] + 2 Phosphate [cytosol] + H+ [cytosol]
   Genes: (28038__SBML_DOT0SBML_DOT__peg_._1629 or 28038__SBML_DOT0SBML_DOT__peg_._1630) and (28038__SBML_DOT0SBML_DOT__peg_._1633 or 28038__SBML_DOT0SBML_DOT__peg_._239) and 28038__SBML_DOT0SBML_DOT__peg_._1631 and 28038__SBML_DOT0SBML_DOT__peg_._1632

29. nonpolar-amino-acid-transporting ATPase (rxn05219_c), EC 3.6.3.22
   H2O [cytosol] + ATP [cytosol] + L-Methionine [extracellular] => ADP [cytosol] + Phosphate [cytosol] + L-Methionine [cytosol] + H+ [cytosol]
   Genes: 28038__SBML_DOT0SBML_DOT__peg_._1133 and 28038__SBML_DOT0SBML_DOT__peg_._1134

30. Choline ABC transport (rxn05184_c)
   H2O [cytosol] + ATP [cytosol] + Choline sulfate [extracellular] => ADP [cytosol] + Phosphate [cytosol] + H+ [cytosol] + Choline sulfate [cytosol]
   Genes: 28038__SBML_DOT0SBML_DOT__peg_._40

31. zinc transport via ABC system (rxn05150_c), EC 3.A.1.15.-, 7.2.2.s
   H2O [cytosol] + ATP [cytosol] + Zn2+ [extracellular] => ADP [cytosol] + Phosphate [cytosol] + Zn2+ [cytosol] + H+ [cytosol]
   Genes: 28038__SBML_DOT0SBML_DOT__peg_._1840

32. choline transport via ABC system (rxn05159_c)
   H2O [cytosol] + ATP [cytosol] + Choline [extracellular] => ADP [cytosol] + Phosphate [cytosol] + H+ [cytosol] + Choline [cytosol]
   Genes: 28038__SBML_DOT0SBML_DOT__peg_._40

33. oligopeptide-transporting ATPase (rxn05533_c), EC 3.6.3.23, 3.A.1.5.-
   H2O [cytosol] + ATP [cytosol] + ala-L-asp-L [extracellular] => ADP [cytosol] + Phosphate [cytosol] + H+ [cytosol] + ala-L-asp-L [cytosol]
   Genes: 28038__SBML_DOT0SBML_DOT__peg_._1439 or 28038__SBML_DOT0SBML_DOT__peg_._1441 or 28038__SBML_DOT0SBML_DOT__peg_._1440 or (28038__SBML_DOT0SBML_DOT__peg_._1443 or 28038__SBML_DOT0SBML_DOT__peg_._1574)

34. Gly-Phe ABC transporters (rxn12850_c), EC 3.A.1.5.-
   H2O [cytosol] + ATP [cytosol] + Gly-Phe [extracellular] => ADP [cytosol] + Phosphate [cytosol] + H+ [cytosol] + Gly-Phe [cytosol]
   Genes: 28038__SBML_DOT0SBML_DOT__peg_._1439 or 28038__SBML_DOT0SBML_DOT__peg_._1441 or 28038__SBML_DOT0SBML_DOT__peg_._1440 or (28038__SBML_DOT0SBML_DOT__peg_._1443 or 28038__SBML_DOT0SBML_DOT__peg_._1574)

35. 4-aminobutyrate/glutamate antiport (rxn10136_c)
   L-Glutamate [extracellular] + GABA [cytosol] <=> L-Glutamate [cytosol] + GABA [extracellular]
   Genes: 28038__SBML_DOT0SBML_DOT__peg_._1831

36. GLUt2 (rxn05297_c)
   L-Glutamate [extracellular] + H+ [extracellular] <=> L-Glutamate [cytosol] + H+ [cytosol]
   Genes: 28038__SBML_DOT0SBML_DOT__peg_._1690

37. D-methionine transport via ABC system (rxn05183_c), EC 7.4.2.j
   H2O [cytosol] + ATP [cytosol] + D-Methionine [extracellular] => ADP [cytosol] + Phosphate [cytosol] + H+ [cytosol] + D-Methionine [cytosol]
   Genes: 28038__SBML_DOT0SBML_DOT__peg_._1133 and 28038__SBML_DOT0SBML_DOT__peg_._1134

38. Aspartate-H+ symport (rxn05217_c)
   L-Aspartate [extracellular] + H+ [extracellular] <=> L-Aspartate [cytosol] + H+ [cytosol]
   Genes: 28038__SBML_DOT0SBML_DOT__peg_._1690

39. Butyro-betaine ABC transport (rxn05193_c)
   H2O [cytosol] + ATP [cytosol] + Butyro-betaine [extracellular] => ADP [cytosol] + Phosphate [cytosol] + H+ [cytosol] + Butyro-betaine [cytosol]
   Genes: (28038__SBML_DOT0SBML_DOT__peg_._110 or 28038__SBML_DOT0SBML_DOT__peg_._1811) and (28038__SBML_DOT0SBML_DOT__peg_._111 or 28038__SBML_DOT0SBML_DOT__peg_._1809) and (28038__SBML_DOT0SBML_DOT__peg_._111 or 28038__SBML_DOT0SBML_DOT__peg_._1810)

40. Gly-Cys ABC transporters (rxn12848_c), EC 3.A.1.5.-
   H2O [cytosol] + ATP [cytosol] + Gly-Cys [extracellular] => ADP [cytosol] + Phosphate [cytosol] + H+ [cytosol] + Gly-Cys [cytosol]
   Genes: 28038__SBML_DOT0SBML_DOT__peg_._1439 or 28038__SBML_DOT0SBML_DOT__peg_._1441 or 28038__SBML_DOT0SBML_DOT__peg_._1440 or (28038__SBML_DOT0SBML_DOT__peg_._1443 or 28038__SBML_DOT0SBML_DOT__peg_._1574)

41. Xanthine ion-coupled transport (rxn05202_c), EC 2.A.40.-.-
   H+ [extracellular] + XAN [extracellular] <=> H+ [cytosol] + XAN [cytosol]
   Genes: 28038__SBML_DOT0SBML_DOT__peg_._16

42. oligopeptide-transporting ATPase (rxn05547_c), EC 3.6.3.23, 3.A.1.5.-
   H2O [cytosol] + ATP [cytosol] + Gly-Gln [extracellular] => ADP [cytosol] + Phosphate [cytosol] + H+ [cytosol] + Gly-Gln [cytosol]
   Genes: 28038__SBML_DOT0SBML_DOT__peg_._1439 or 28038__SBML_DOT0SBML_DOT__peg_._1441 or 28038__SBML_DOT0SBML_DOT__peg_._1440 or (28038__SBML_DOT0SBML_DOT__peg_._1443 or 28038__SBML_DOT0SBML_DOT__peg_._1574)

43. allantoin transport in via proton symport (rxn05682_c)
   H+ [extracellular] + Allantoin [extracellular] <=> H+ [cytosol] + Allantoin [cytosol]
   Genes: 28038__SBML_DOT0SBML_DOT__peg_._1280

44. riboflavin transport in via proton symport (rxn05645_c)
   H+ [extracellular] + Riboflavin [extracellular] <=> H+ [cytosol] + Riboflavin [cytosol]
   Genes: 28038__SBML_DOT0SBML_DOT__peg_._903

45. cytosine transport in via proton symport (rxn05527_c)
   H+ [extracellular] + Cytosine [extracellular] <=> H+ [cytosol] + Cytosine [cytosol]
   Genes: 28038__SBML_DOT0SBML_DOT__peg_._1280

46. Thiamine transporter (rxn09657_c)
   H+ [extracellular] + Thiamin [extracellular] <=> H+ [cytosol] + Thiamin [cytosol]
   Genes: 28038__SBML_DOT0SBML_DOT__peg_._1280

47. monosaccharide-transporting ATPase (rxn05549_c), EC 3.6.3.17
   H2O [cytosol] + ATP [cytosol] + Thyminose [extracellular] => ADP [cytosol] + Phosphate [cytosol] + H+ [cytosol] + Thyminose [cytosol]
   Genes: 28038__SBML_DOT0SBML_DOT__peg_._1918 and 28038__SBML_DOT0SBML_DOT__peg_._1919 and 28038__SBML_DOT0SBML_DOT__peg_._1920

48. L-lysine reversible transport via proton symport (rxn09674_c)
   L-Lysine [extracellular] + H+ [extracellular] <=> L-Lysine [cytosol] + H+ [cytosol]
   Genes: 28038__SBML_DOT0SBML_DOT__peg_._219

49. Glycine betaine transport via ABC system (rxn05181_c), EC 3.A.1.12.-
   H2O [cytosol] + ATP [cytosol] + BET [extracellular] => ADP [cytosol] + Phosphate [cytosol] + H+ [cytosol] + BET [cytosol]
   Genes: ((28038__SBML_DOT0SBML_DOT__peg_._110 or 28038__SBML_DOT0SBML_DOT__peg_._1811) and (28038__SBML_DOT0SBML_DOT__peg_._111 or 28038__SBML_DOT0SBML_DOT__peg_._1809) and (28038__SBML_DOT0SBML_DOT__peg_._111 or 28038__SBML_DOT0SBML_DOT__peg_._1810)) or (28038__SBML_DOT0SBML_DOT__peg_._110 or 28038__SBML_DOT0SBML_DOT__peg_._1811)

50. Gly-Try ABC transporters (rxn12851_c), EC 3.A.1.5.-
   H2O [cytosol] + ATP [cytosol] + Gly-Tyr [extracellular] => ADP [cytosol] + Phosphate [cytosol] + H+ [cytosol] + Gly-Tyr [cytosol]
   Genes: 28038__SBML_DOT0SBML_DOT__peg_._1439 or 28038__SBML_DOT0SBML_DOT__peg_._1441 or 28038__SBML_DOT0SBML_DOT__peg_._1440 or (28038__SBML_DOT0SBML_DOT__peg_._1443 or 28038__SBML_DOT0SBML_DOT__peg_._1574)

51. ATP phosphohydrolase (ferric-ion-transporting) (rxn05195_c), EC 3.6.3.30, 7.2.2.e
   H2O [cytosol] + ATP [cytosol] + fe3 [extracellular] => ADP [cytosol] + Phosphate [cytosol] + H+ [cytosol] + fe3 [cytosol]

52. Proton sodium antiport (rxn05209_c)
   H+ [cytosol] + Na+ [extracellular] <=> H+ [extracellular] + Na+ [cytosol]
   Genes: 28038__SBML_DOT0SBML_DOT__peg_._303 or 28038__SBML_DOT0SBML_DOT__peg_._1408 or 28038__SBML_DOT0SBML_DOT__peg_._1408

53. manganese transport in via proton symport (rxn05618_c), EC 2.A.55.-.-
   Mn2+ [extracellular] + H+ [extracellular] => Mn2+ [cytosol] + H+ [cytosol]
   Genes: 28038__SBML_DOT0SBML_DOT__peg_._1816 or 28038__SBML_DOT0SBML_DOT__peg_._1867

54. cobalt transport in/out via permease (no H+) (rxn10474_c)
   Co2+ [cytosol] <=> Co2+ [extracellular]
   Genes: 28038__SBML_DOT0SBML_DOT__peg_._1663

55. arsenobetaine transport in via ABC system (rxn05504_c)
   H2O [cytosol] + ATP [cytosol] + ARSENOBETAINE [extracellular] => ADP [cytosol] + Phosphate [cytosol] + H+ [cytosol] + ARSENOBETAINE [cytosol]
   Genes: (28038__SBML_DOT0SBML_DOT__peg_._110 or 28038__SBML_DOT0SBML_DOT__peg_._1811) and (28038__SBML_DOT0SBML_DOT__peg_._111 or 28038__SBML_DOT0SBML_DOT__peg_._1809) and (28038__SBML_DOT0SBML_DOT__peg_._111 or 28038__SBML_DOT0SBML_DOT__peg_._1810)

56. L-methionine S-oxide transport via ABC system (rxn05613_c)
   H2O [cytosol] + ATP [cytosol] + L-Methionine S-oxide [extracellular] => ADP [cytosol] + Phosphate [cytosol] + H+ [cytosol] + L-Methionine S-oxide [cytosol]
   Genes: 28038__SBML_DOT0SBML_DOT__peg_._1133 and 28038__SBML_DOT0SBML_DOT__peg_._1134

57. Mercury (Hg+2) ABC transporter (rxn10343_c)
   H2O [cytosol] + ATP [cytosol] + Hg2+ [cytosol] => ADP [cytosol] + Phosphate [cytosol] + H+ [cytosol] + Hg2+ [extracellular]
   Genes: 28038__SBML_DOT0SBML_DOT__peg_._1718 or 28038__SBML_DOT0SBML_DOT__peg_._610 or 28038__SBML_DOT0SBML_DOT__peg_._951

58. oligopeptide-transporting ATPase (rxn05544_c), EC 3.6.3.23, 3.A.1.5.-
   H2O [cytosol] + ATP [cytosol] + Ala-Leu [extracellular] => ADP [cytosol] + Phosphate [cytosol] + H+ [cytosol] + Ala-Leu [cytosol]
   Genes: 28038__SBML_DOT0SBML_DOT__peg_._1439 or 28038__SBML_DOT0SBML_DOT__peg_._1441 or 28038__SBML_DOT0SBML_DOT__peg_._1440 or (28038__SBML_DOT0SBML_DOT__peg_._1443 or 28038__SBML_DOT0SBML_DOT__peg_._1574)

59. oligopeptide-transporting ATPase (rxn05537_c), EC 3.6.3.23
   H2O [cytosol] + ATP [cytosol] + gly-asp-L [extracellular] => ADP [cytosol] + Phosphate [cytosol] + H+ [cytosol] + gly-asp-L [cytosol]
   Genes: 28038__SBML_DOT0SBML_DOT__peg_._1439 or 28038__SBML_DOT0SBML_DOT__peg_._1441 or 28038__SBML_DOT0SBML_DOT__peg_._1440 or (28038__SBML_DOT0SBML_DOT__peg_._1443 or 28038__SBML_DOT0SBML_DOT__peg_._1574)

60. Hypoxanthine ion-coupled transport (rxn05201_c)
   H+ [extracellular] + HYXN [extracellular] <=> H+ [cytosol] + HYXN [cytosol]
   Genes: 28038__SBML_DOT0SBML_DOT__peg_._354 or 28038__SBML_DOT0SBML_DOT__peg_._355 or 28038__SBML_DOT0SBML_DOT__peg_._78

61. Crotono-betaine ABC transport (rxn05192_c)
   H2O [cytosol] + ATP [cytosol] + crotonobetaine [extracellular] => ADP [cytosol] + Phosphate [cytosol] + H+ [cytosol] + crotonobetaine [cytosol]
   Genes: (28038__SBML_DOT0SBML_DOT__peg_._110 or 28038__SBML_DOT0SBML_DOT__peg_._1811) and (28038__SBML_DOT0SBML_DOT__peg_._111 or 28038__SBML_DOT0SBML_DOT__peg_._1809) and (28038__SBML_DOT0SBML_DOT__peg_._111 or 28038__SBML_DOT0SBML_DOT__peg_._1810)

62. Dipeptide transport via ABC system (gly-pro-L) (rxn05538_c), EC 3.A.1.5.-
   H2O [cytosol] + ATP [cytosol] + gly-pro-L [extracellular] => ADP [cytosol] + Phosphate [cytosol] + H+ [cytosol] + gly-pro-L [cytosol]
   Genes: 28038__SBML_DOT0SBML_DOT__peg_._1439 or 28038__SBML_DOT0SBML_DOT__peg_._1441 or 28038__SBML_DOT0SBML_DOT__peg_._1440 or (28038__SBML_DOT0SBML_DOT__peg_._1443 or 28038__SBML_DOT0SBML_DOT__peg_._1574)

63. Gly-Leu ABC transporters (rxn12849_c), EC 3.A.1.5.-
   H2O [cytosol] + ATP [cytosol] + Gly-Leu [extracellular] => ADP [cytosol] + Phosphate [cytosol] + H+ [cytosol] + Gly-Leu [cytosol]
   Genes: 28038__SBML_DOT0SBML_DOT__peg_._1439 or 28038__SBML_DOT0SBML_DOT__peg_._1441 or 28038__SBML_DOT0SBML_DOT__peg_._1440 or (28038__SBML_DOT0SBML_DOT__peg_._1443 or 28038__SBML_DOT0SBML_DOT__peg_._1574)

64. Biotin ABC transporter (rxn05223_c)
   H2O [cytosol] + ATP [cytosol] + BIOT [extracellular] => ADP [cytosol] + Phosphate [cytosol] + H+ [cytosol] + BIOT [cytosol]
   Genes: 28038__SBML_DOT0SBML_DOT__peg_._1122

65. O2 transport via diffusion (rxn05468_c)
   O2 [extracellular] <=> O2 [cytosol]

66. Dipeptide transport via ABC system (gly-glu) (rxn05534_c)
   H2O [cytosol] + ATP [cytosol] + gly-glu-L [extracellular] => ADP [cytosol] + Phosphate [cytosol] + H+ [cytosol] + gly-glu-L [cytosol]
   Genes: 28038__SBML_DOT0SBML_DOT__peg_._1439 or 28038__SBML_DOT0SBML_DOT__peg_._1441 or 28038__SBML_DOT0SBML_DOT__peg_._1440 or (28038__SBML_DOT0SBML_DOT__peg_._1443 or 28038__SBML_DOT0SBML_DOT__peg_._1574)

67. oligopeptide-transporting ATPase (rxn05540_c), EC 3.6.3.23, 3.A.1.5.-
   H2O [cytosol] + ATP [cytosol] + Ala-Gln [extracellular] => ADP [cytosol] + Phosphate [cytosol] + H+ [cytosol] + Ala-Gln [cytosol]
   Genes: 28038__SBML_DOT0SBML_DOT__peg_._1439 or 28038__SBML_DOT0SBML_DOT__peg_._1441 or 28038__SBML_DOT0SBML_DOT__peg_._1440 or (28038__SBML_DOT0SBML_DOT__peg_._1443 or 28038__SBML_DOT0SBML_DOT__peg_._1574)

68. Uracil permease (rxn05197_c), EC 2.A.40.-.-
   H+ [extracellular] + Uracil [extracellular] <=> H+ [cytosol] + Uracil [cytosol]
   Genes: 28038__SBML_DOT0SBML_DOT__peg_._1280 or 28038__SBML_DOT0SBML_DOT__peg_._974

69. Dipeptide transport via ABC system (met-ala) (rxn05536_c), EC 3.A.1.5.-
   H2O [cytosol] + ATP [cytosol] + met-L-ala-L [extracellular] => ADP [cytosol] + Phosphate [cytosol] + H+ [cytosol] + met-L-ala-L [cytosol]
   Genes: 28038__SBML_DOT0SBML_DOT__peg_._1439 or 28038__SBML_DOT0SBML_DOT__peg_._1441 or 28038__SBML_DOT0SBML_DOT__peg_._1440 or (28038__SBML_DOT0SBML_DOT__peg_._1443 or 28038__SBML_DOT0SBML_DOT__peg_._1574)

70. Dipeptide transport via ABC system (gly-asn) (rxn05546_c), EC 3.A.1.5.-
   H2O [cytosol] + ATP [cytosol] + gly-asn-L [extracellular] => ADP [cytosol] + Phosphate [cytosol] + H+ [cytosol] + gly-asn-L [cytosol]
   Genes: 28038__SBML_DOT0SBML_DOT__peg_._1439 or 28038__SBML_DOT0SBML_DOT__peg_._1441 or 28038__SBML_DOT0SBML_DOT__peg_._1440 or (28038__SBML_DOT0SBML_DOT__peg_._1443 or 28038__SBML_DOT0SBML_DOT__peg_._1574)

71. Potassium uptake (rxn05206_c), EC 1.A.1.-.-
   K+ [extracellular] <=> K+ [cytosol]
   Genes: 28038__SBML_DOT0SBML_DOT__peg_._1730

72. oligopeptide-transporting ATPase (rxn05543_c), EC 3.6.3.23, 3.A.1.5.-
   H2O [cytosol] + ATP [cytosol] + Ala-His [extracellular] => ADP [cytosol] + Phosphate [cytosol] + H+ [cytosol] + Ala-His [cytosol]
   Genes: 28038__SBML_DOT0SBML_DOT__peg_._1439 or 28038__SBML_DOT0SBML_DOT__peg_._1441 or 28038__SBML_DOT0SBML_DOT__peg_._1440 or (28038__SBML_DOT0SBML_DOT__peg_._1443 or 28038__SBML_DOT0SBML_DOT__peg_._1574)

73. CO2 transporter via diffusion (rxn05467_c)
   CO2 [extracellular] <=> CO2 [cytosol]

74. L-tryptophan transport in via proton symport (rxn05663_c), EC 2.A.3.1.-
   L-Tryptophan [extracellular] + H+ [extracellular] => L-Tryptophan [cytosol] + H+ [cytosol]

75. NADH dehydrogenase (demethylmenaquinone-8 & 2.8 protons) (rxn10124_c), EC 1.6.5.3
   NAD [cytosol] + 2.8 H+ [extracellular] + 2-Demethylmenaquinol 8 [cytosol] => NADH [cytosol] + 3.8 H+ [cytosol] + 2-Demethylmenaquinone 8 [cytosol]

76. spermidine transport via ABC system (rxn05175_c), EC 3.6.3.31
   H2O [cytosol] + ATP [cytosol] + Spermidine [extracellular] => ADP [cytosol] + Phosphate [cytosol] + H+ [cytosol] + Spermidine [cytosol]

77. CoA transporter (rxn10832_c)
   CoA [extracellular] => CoA [cytosol]

78. Octadecanoate transport via proton symport (rxn10161_c)
   H+ [extracellular] + ocdca [extracellular] => H+ [cytosol] + ocdca [cytosol]

79. Menaquinone transport (rxn12664_c)
   Menaquinone 7 [extracellular] => Menaquinone 7 [cytosol]

80. folate transport via proton simport (rxn05255_c)
   H+ [extracellular] + Folate [extracellular] => H+ [cytosol] + Folate [cytosol]

81. NADP transporter (rxn13360_c)
   NADP [extracellular] => NADP [cytosol]

82. Heme transport via ABC system (rxn05148_c)
   H2O [cytosol] + ATP [cytosol] + Heme [extracellular] => ADP [cytosol] + Phosphate [cytosol] + Heme [cytosol] + H+ [cytosol]

83. L-valine transport in via proton symport (rxn05669_c)
   H+ [extracellular] + L-Valine [extracellular] => H+ [cytosol] + L-Valine [cytosol]

84. M-diaminopimelic acid ABC transport (rxn10145_c), EC 7.4.2.-
   H2O [cytosol] + ATP [cytosol] + meso-2,6-Diaminopimelate [extracellular] => ADP [cytosol] + Phosphate [cytosol] + H+ [cytosol] + meso-2,6-Diaminopimelate [cytosol]

85. Branched chain amino acid:H+ symporter (Isoleucine) (rxn05244_c)
   H+ [extracellular] + L-Isoleucine [extracellular] => H+ [cytosol] + L-Isoleucine [cytosol]

86. chlorideion transport out via diffusion (rxn10473_c)
   Cl- [extracellular] => Cl- [cytosol]

87. calcium transport in/out via proton antiporter (rxn05514_c), EC 2.A.19.-.-
   Ca2+ [extracellular] + H+ [cytosol] => Ca2+ [cytosol] + H+ [extracellular]

88. sulfate transport in via proton symport (rxn05651_c), EC 2.A.53.-.-
   Sulfate [extracellular] + H+ [extracellular] => Sulfate [cytosol] + H+ [cytosol]

89. Copper transport via ABC system (rxn10481_c)
   H2O [cytosol] + ATP [cytosol] + Cu2+ [extracellular] => ADP [cytosol] + Phosphate [cytosol] + Cu2+ [cytosol] + H+ [cytosol]
   Genes: 28038__SBML_DOT0SBML_DOT__peg_._1718 or 28038__SBML_DOT0SBML_DOT__peg_._610 or 28038__SBML_DOT0SBML_DOT__peg_._951

90. Copper-transporting ATPase (rxn05528_c), EC 3.6.3.-, 3.6.3.4, 3.A.3.-.-
   H2O [cytosol] + ATP [cytosol] + Cu2+ [cytosol] => ADP [cytosol] + Phosphate [cytosol] + Cu2+ [extracellular] + H+ [cytosol]
   Genes: 28038__SBML_DOT0SBML_DOT__peg_._1718 or 28038__SBML_DOT0SBML_DOT__peg_._610 or 28038__SBML_DOT0SBML_DOT__peg_._951

91. Mg2+-importing ATPase (rxn10571_c), EC 3.6.3.2, 7.2.2.m
   H2O [cytosol] + ATP [cytosol] + Mg [extracellular] => ADP [cytosol] + Phosphate [cytosol] + H+ [cytosol] + Mg [cytosol]

92. magnesium transport in/out via permease (no H+) (rxn05616_c), EC 1.A.35.-.-
   Mg [cytosol] <=> Mg [extracellular]
   Genes: 28038__SBML_DOT0SBML_DOT__peg_._1663

93. monosaccharide-transporting ATPase (rxn05160_c), EC 3.6.3.17
   H2O [cytosol] + ATP [cytosol] + D-Ribose [extracellular] => ADP [cytosol] + Phosphate [cytosol] + H+ [cytosol] + D-Ribose [cytosol]
   Genes: 28038__SBML_DOT0SBML_DOT__peg_._1918 and 28038__SBML_DOT0SBML_DOT__peg_._1919 and 28038__SBML_DOT0SBML_DOT__peg_._1920

94. D-ribose transport out via ABC system (rxn05644_c), EC 3.A.1.2.-
   H2O [cytosol] + ATP [cytosol] + D-Ribose [cytosol] => ADP [cytosol] + Phosphate [cytosol] + H+ [cytosol] + D-Ribose [extracellular]
   Genes: 28038__SBML_DOT0SBML_DOT__peg_._1918 and 28038__SBML_DOT0SBML_DOT__peg_._1919 and 28038__SBML_DOT0SBML_DOT__peg_._1920

Genes: 28038__SBML_DOT0SBML_DOT__peg_._1133, 28038__SBML_DOT0SBML_DOT__peg_._1134, 28038__SBML_DOT0SBML_DOT__peg_._1718, 28038__SBML_DOT0SBML_DOT__peg_._610, 28038__SBML_DOT0SBML_DOT__peg_._951, 28038__SBML_DOT0SBML_DOT__peg_._1439, 28038__SBML_DOT0SBML_DOT__peg_._1441, 28038__SBML_DOT0SBML_DOT__peg_._1440, 28038__SBML_DOT0SBML_DOT__peg_._1443, 28038__SBML_DOT0SBML_DOT__peg_._1574, 28038__SBML_DOT0SBML_DOT__peg_._726, 28038__SBML_DOT0SBML_DOT__peg_._608, 28038__SBML_DOT0SBML_DOT__peg_._876, 28038__SBML_DOT0SBML_DOT__peg_._1817, 28038__SBML_DOT0SBML_DOT__peg_._1818, 28038__SBML_DOT0SBML_DOT__peg_._2049, 28038__SBML_DOT0SBML_DOT__peg_._1629, 28038__SBML_DOT0SBML_DOT__peg_._1630, 28038__SBML_DOT0SBML_DOT__peg_._1633, 28038__SBML_DOT0SBML_DOT__peg_._239, 28038__SBML_DOT0SBML_DOT__peg_._1631, 28038__SBML_DOT0SBML_DOT__peg_._1632, 28038__SBML_DOT0SBML_DOT__peg_._40, 28038__SBML_DOT0SBML_DOT__peg_._1840, 28038__SBML_DOT0SBML_DOT__peg_._1831, 28038__SBML_DOT0SBML_DOT__peg_._1690, 28038__SBML_DOT0SBML_DOT__peg_._74, 28038__SBML_DOT0SBML_DOT__peg_._110, 28038__SBML_DOT0SBML_DOT__peg_._1811, 28038__SBML_DOT0SBML_DOT__peg_._111, 28038__SBML_DOT0SBML_DOT__peg_._1809, 28038__SBML_DOT0SBML_DOT__peg_._1810, 28038__SBML_DOT0SBML_DOT__peg_._16, 28038__SBML_DOT0SBML_DOT__peg_._1280, 28038__SBML_DOT0SBML_DOT__peg_._903, 28038__SBML_DOT0SBML_DOT__peg_._1687, 28038__SBML_DOT0SBML_DOT__peg_._1688, 28038__SBML_DOT0SBML_DOT__peg_._1689, 28038__SBML_DOT0SBML_DOT__peg_._1918, 28038__SBML_DOT0SBML_DOT__peg_._1919, 28038__SBML_DOT0SBML_DOT__peg_._1920, 28038__SBML_DOT0SBML_DOT__peg_._219, 28038__SBML_DOT0SBML_DOT__peg_._303, 28038__SBML_DOT0SBML_DOT__peg_._1408, 28038__SBML_DOT0SBML_DOT__peg_._1816, 28038__SBML_DOT0SBML_DOT__peg_._1867, 28038__SBML_DOT0SBML_DOT__peg_._1663, 28038__SBML_DOT0SBML_DOT__peg_._354, 28038__SBML_DOT0SBML_DOT__peg_._355, 28038__SBML_DOT0SBML_DOT__peg_._78, 28038__SBML_DOT0SBML_DOT__peg_._1122, 28038__SBML_DOT0SBML_DOT__peg_._974, 28038__SBML_DOT0SBML_DOT__peg_._1730, 28038__SBML_DOT0SBML_DOT__peg_._1601, 28038__SBML_DOT0SBML_DOT__peg_._1804, 28038__SBML_DOT0SBML_DOT__peg_._286, 28038__SBML_DOT0SBML_DOT__peg_._319, 28038__SBML_DOT0SBML_DOT__peg_._613, 28038__SBML_DOT0SBML_DOT__peg_._614, 28038__SBML_DOT0SBML_DOT__peg_._534, 28038__SBML_DOT0SBML_DOT__peg_._1786